# Oxidative phosphorylation - Corynebacterium glutamicum AR1
KEGG pathway cgq00190
Organism: Corynebacterium glutamicum AR1 (Prokaryotes > Bacteria > Actinomycetota > Corynebacterium)
The steps and any description are KEGG's general ones. This genome's genes are matched to them by orthology.
Only part of this genome's gene assignments is listed here.
Class: Metabolism > Energy metabolism

Reactions
- Succinate + Quinone => Fumarate + Hydroquinone. Quinone + Succinate <=> Hydroquinone + Fumarate (R02164, EC 1.3.5.1). Catalysed by succinate dehydrogenase flavoprotein subunit: sdhA (CGLAR1_02255); succinate dehydrogenase iron-sulfur subunit: CGLAR1_02260; succinate dehydrogenase cytochrome b subunit: CGLAR1_02250.

Other genes on the map
- CGLAR1_06110: cytochrome BD ubiquinol oxidase subunit I [K00425; EC 7.1.1.7]
- CGLAR1_06105: cytochrome C oxidase assembly protein [K00426; EC 7.1.1.7]
- CGLAR1_12960: inorganic pyrophosphatase [K01507; EC 3.6.1.1]
- CGLAR1_06420: ATP synthase F0F1 subunit alpha [K02111; EC 7.1.2.2, 7.2.2.1]
- CGLAR1_06430: ATP F0F1 synthase subunit beta [K02112; EC 7.1.2.2, 7.2.2.1]
- CGLAR1_06415: ATP F0F1 synthase subunit delta [K02113]
- CGLAR1_06425: ATP synthase F0F1 subunit gamma [K02115]
- CGLAR1_08245: protoheme IX farnesyltransferase [K02257; EC 2.5.1.141]
- CGLAR1_08230: cytochrome B561 [K02259; EC 1.17.99.9]
- CGLAR1_11980: cytochrome C oxidase subunit I [K02274; EC 7.1.1.9]
- CGLAR1_10285: cytochrome B [K02275; EC 7.1.1.9]
- CGLAR1_10270: cytochrome B [K02276; EC 7.1.1.9]
- CGLAR1_07725: NADH dehydrogenase [K03885; EC 1.6.5.9]
- CGLAR1_10265: cytochrome C [K03889; EC 7.1.1.8]
- CGLAR1_10260: menaquinol-cytochrome C reductase [K03890; EC 7.1.1.8]
- CGLAR1_10255: menaquinol-cytochrome C reductase [K03891; EC 7.1.1.8]
- CGLAR1_05000: transcriptional regulator [K22468; EC 2.7.4.34]
- CGLAR1_13030: polyphosphate kinase [K22468; EC 2.7.4.34]
- CGLAR1_10280: cytochrome C oxidase [K27109; EC 7.1.1.9]

Modules complete in this genome
- Cytochrome bc1 complex respiratory unit (M00151)
- Cytochrome c oxidase, prokaryotes (M00155)
- F-type ATPase, prokaryotes and chloroplasts (M00157)
